400673.7 (emmamglass/PATHGENN): Biosynthesis of 12-, 14- and 16-membered macrolides
Organism: Legionella pneumophila str. Corby
6 reactions and 2 genes.
The model file names no subsystems; reactions are grouped by the subsystem or pathway that their identifiers have in BiGG, VMH, KEGG or MetaCyc, so a group may be only a fragment of its pathway.
The model names genes by KEGG entries, such as sma:SAVERM_943. These are probably homologs, not this organism's own genes.

reaction | equation | compartment | EC | gene rule | PMID
rxn15629_c: R06483 | Isobutyryl-CoA + 5 L-methylmalonyl-CoA + 9 NADPH + 21 H+ + 7 Malonyl-CoA ⇌ 6,8a-Seco-6,8a-deoxy-5-oxoavermectin ''1b'' aglycone + 6 H2O + 9 NADP + 13 CoA + 12 CO2 | cytosol | - | sma:SAVERM_943 | -
rxn15627_c: R06482 | 9 NADPH + 21 H+ + 7 Malonyl-CoA + Isobutyryl-CoA + 5 L-methylmalonyl-CoA ⇌ 6,8a-Seco-6,8a-deoxy-5-oxoavermectin ''2b'' aglycone + 5 H2O + 9 NADP + 13 CoA + 12 CO2 | cytosol | - | sma:SAVERM_943 | -
rxn15623_c: R06480 | 2-Methylbutyryl-CoA + 9 NADPH + 21 H+ + 7 Malonyl-CoA + 5 L-methylmalonyl-CoA ⇌ 6,8a-Seco-6,8a-deoxy-5-oxoavermectin ''2a'' aglycone + 5 H2O + 9 NADP + 13 CoA + 12 CO2 | cytosol | - | sma:SAVERM_943 | -
rxn15625_c: R06481 | 9 NADPH + 21 H+ + 7 Malonyl-CoA + 2-Methylbutyryl-CoA + 5 L-methylmalonyl-CoA ⇌ 6,8a-Seco-6,8a-deoxy-5-oxoavermectin ''1a'' aglycone + 6 H2O + 9 NADP + 13 CoA + 12 CO2 | cytosol | - | sma:SAVERM_943 | -
rxn15619_c: R06458 | 5 NADPH + 11 H+ + Malonyl-CoA + 5 L-methylmalonyl-CoA → 10-Deoxymethynolide + 2 H2O + 5 NADP + 6 CoA + 6 CO2 | cytosol | - | ag:AAC69329 | -
rxn15621_c: R06459 | 5 NADPH + 12 H+ + Malonyl-CoA + 6 L-methylmalonyl-CoA → Narbonolide + 2 H2O + 5 NADP + 7 CoA + 7 CO2 | cytosol | - | ag:AAC69329 | -

Genes: sma:SAVERM_943, ag:AAC69329